Cardiolipin Biosynthesis CL(15:0/i-15:0/i-18:0/a-21:0) (SMP0301081)

Organism: Mus musculus
Category: Metabolite Pathway / Metabolic

Summary
Cardiolipin (CL) is an important component of the inner mitochondrial membrane where it constitutes about 20% of the total lipid composition. It is essential for the optimal function of numerous enzymes that are involved in mitochondrial energy metabolism (Wikipedia). Cardiolipin biosynthesis occurs mainly in the mitochondria, but there also exists an alternative synthesis route for CDP-diacylglycerol that takes place in the endoplasmic reticulum. This second route may supplement this pathway. All membrane-localized enzymes are coloured dark green in the image. First, dihydroxyacetone phosphate (or glycerone phosphate) from glycolysis is used by the cytosolic enzyme glycerol-3-phosphate dehydrogenase [NAD(+)] to synthesize sn-glycerol 3-phosphate. Second, the mitochondrial outer membrane enzyme glycerol-3-phosphate acyltransferase esterifies an acyl-group to the sn-1 position of sn-glycerol 3-phosphate to form 1-acyl-sn-glycerol 3-phosphate (lysophosphatidic acid or LPA). Third, the enzyme 1-acyl-sn-glycerol-3-phosphate acyltransferase converts LPA into phosphatidic acid (PA or 1,2-diacyl-sn-glycerol 3-phosphate) by esterifying an acyl-group to the sn-2 position of the glycerol backbone. PA is then transferred to the inner mitochondrial membrane to continue cardiolipin synthesis. Fourth, magnesium-dependent phosphatidate cytidylyltransferase catalyzes the conversion of PA into CDP-diacylglycerol. Fifth, CDP-diacylglycerol--glycerol-3-phosphate 3-phosphatidyltransferase synthesizes phosphatidylglycerophosphate (PGP). Sixth, phosphatidylglycerophosphatase and protein-tyrosine phosphatase dephosphorylates PGP to form phosphatidylglycerol (PG). Last, cardiolipin synthase catalyzes the synthesis of cardiolipin by transferring a phosphatidyl group from a second CDP-diacylglycerol to PG. It requires a divalent metal cation cofactor.

Reactions among these elements
1. Dihydroxyacetone phosphate + NADH => Glycerol 3-phosphate + NAD; catalyst: Glycerol-3-phosphate dehydrogenase [NAD(+)], cytoplasmic (Gpd1)
2. CDP-DG(15:0/15:0) + Glycerol 3-phosphate => PGP(15:0/15:0) + Cytidine monophosphate; catalyst: CDP-diacylglycerol--glycerol-3-phosphate 3-phosphatidyltransferase, mitochondrial

Proteins
Glycerol-3-phosphate dehydrogenase [NAD(+)], cytoplasmic (Gpd1, P13707); Glycerol-3-phosphate dehydrogenase [NAD(+)], cytoplasmic (Gpd1, Q5DTS5); 1-Acyl-sn-glycerol-3-phosphate acyltransferase epsilon (Agpat5, Q9D1E8); 1-acyl-sn-glycerol-3-phosphate acyltransferase epsilon (Agpat5, Q8CGN6); Phosphatidate cytidylyltransferase 2 (Cds2, Q99L43); Phosphatidate cytidylyltransferase 2 (Cds2, Q6NSU1); CDP-diacylglycerol--glycerol-3-phosphate 3-phosphatidyltransferase, mitochondrial (Pgs1, Q8BHF7); CDP-diacylglycerol--glycerol-3-phosphate 3-phosphatidyltransferase, mitochondrial (Pgs1, Q8R4R7); Phosphatidylglycerophosphatase and protein-tyrosine phosphatase 1 (Ptpmt1, Q66GT5); Phosphatidylglycerophosphatase and protein-tyrosine phosphatase 1 (Ptpmt1, Q9D622); Glycerol-3-phosphate acyltransferase; Cardiolipin synthase

Genes in the diagram
Gpam, Crls1

Metabolites
CDP-DG(15:0/15:0); Coenzyme A; Cytidine monophosphate; Cytidine triphosphate; Dihydroxyacetone phosphate; Glycerol 3-phosphate; Hydrogen Ion; LysoPA(15:0/0:0); NAD; NADH; Oleoyl-CoA; PA(15:0/15:0); PG(16:0/16:0); PGP(15:0/15:0); Phosphate; Pyrophosphate; Tetradecanoyl-CoA ; Water

References
PMID 3027100, PMID 3755721, PMID 3015943, PMID 1721057, PMID 16682971, PMID 16141072